. (ModelSEED/MicrobiomeNotebooks): Carbon fixation in photosynthetic organisms
Organism: Marvinbryantia formatexigens DSM 14469
3 reactions and 4 genes.
The model file names no subsystems; reactions are grouped by the subsystem or pathway that their identifiers have in BiGG, VMH, KEGG or MetaCyc, so a group may be only a fragment of its pathway.

reaction | equation | compartment | EC | gene rule | PMID
Sedoheptulose 1,7-bisphosphate D-glyceraldehyde-3-phosphate-lyase | Sedoheptulose 1,7-bisphosphate <-> Glycerone-phosphate + D-Erythrose4-phosphate | cytosol | 4.1.2.-, 4.1.2.13 | GEHMID_08630 or GEHMID_17815 | -
D-Fructose 6-phosphate:D-glyceraldehyde-3-phosphate glycolaldehyde transferase | D-fructose-6-phosphate + Glyceraldehyde3-phosphate <-> D-Xylulose5-phosphate + D-Erythrose4-phosphate | cytosol | 2.2.1.1 | GEHMID_07800 or GEHMID_07800 or GEHMID_07805 | -
Sedoheptulose 1,7-bisphosphate 1-phosphohydrolase | H2O + Sedoheptulose 1,7-bisphosphate -> Phosphate + Sedoheptulose7-phosphate | cytosol | 3.1.3.11, 3.1.3.37 | - | -

Genes: GEHMID_08630, GEHMID_17815, GEHMID_07800, GEHMID_07805